One subsystem of m9-EX_glc_e7.44-controlContext_Model (extrevaro/e-merlin), a genome-scale metabolic model of Pseudomonas putida KT2440: 21 reactions and 17 genes.
The model file names no subsystems; reactions are grouped by the subsystem or pathway that their identifiers have in BiGG, VMH, KEGG or MetaCyc, so a group may be only a fragment of its pathway.

- Ampicillin [cytosol] + H+ [periplasm] -> Ampicillin [extracellular space] + H+ [cytosol]. Ampicilin  transport out via proton antiport TtgABC system  cytoplasmexternal, encoded by (PP_0958 and PP_0959 and PP_0960) or (PP_1384 and PP_1385 and PP_1386).
- Ampicillin [periplasm] + H+ [periplasm] -> Ampicillin [extracellular space] + H+ [cytosol]. Ampicilin  transport out via proton antiport TtgABC system  periplasmexternal, encoded by (PP_0958 and PP_0959 and PP_0960) or (PP_1384 and PP_1385 and PP_1386).
- Formaldehyde [cytosol] + H+ [periplasm] -> Formaldehyde [extracellular space] + H+ [cytosol]. Formaldehyde extrusion pump, encoded by PP_3425 and PP_3426 and PP_3427.
- Formaldehyde [cytosol] + H+ [periplasm] -> Formaldehyde [periplasm] + H+ [cytosol]. Formaldehyde extrusion  pp, encoded by PP_2647 or PP_3658.
- H+ [periplasm] + Indole 3 acetate C10H8NO2 [cytosol] -> H+ [cytosol] + Indole 3 acetate C10H8NO2 [periplasm]. Indole 3 acetic acid export  periplasm, encoded by PP_0926 or PP_3561.
- H+ [periplasm] + Indole [cytosol] -> H+ [cytosol] + Indole [extracellular space]. Indole transport out via proton antiport  cytosolexternal, encoded by (PP_0958 and PP_0959 and PP_0960) or (PP_1384 and PP_1385 and PP_1386).
- H+ [periplasm] + Indole [periplasm] -> H+ [cytosol] + Indole [extracellular space]. Indole transport out via proton antiport  periplasmexternal, encoded by (PP_0958 and PP_0959 and PP_0960) or (PP_1384 and PP_1385 and PP_1386).
- H+ [periplasm] + M-Xylene [cytosol] -> H+ [cytosol] + M-Xylene [extracellular space]. M xylene  transport out via proton antiport  cytosolexternal, encoded by (PP_0958 and PP_0959 and PP_0960) or (PP_1384 and PP_1385 and PP_1386).
- H+ [periplasm] + M-Xylene [periplasm] -> H+ [cytosol] + M-Xylene [extracellular space]. M xylene transport out via proton antiport  periplasmexternal, encoded by (PP_0958 and PP_0959 and PP_0960) or (PP_1384 and PP_1385 and PP_1386).
- H+ [periplasm] + O methyltoluene [cytosol] -> H+ [cytosol] + O methyltoluene [extracellular space]. O xylene transport out via proton antiport  cytosolexternal, encoded by (PP_0958 and PP_0959 and PP_0960) or (PP_1384 and PP_1385 and PP_1386).
- H+ [periplasm] + O methyltoluene [periplasm] -> H+ [cytosol] + O methyltoluene [extracellular space]. O xylene transport out via proton antiport  periplasmexternal, encoded by (PP_0958 and PP_0959 and PP_0960) or (PP_1384 and PP_1385 and PP_1386).
- ATP C10H12N5O13P3 [cytosol] + H2O [cytosol] + Phenylethyl alcohol [cytosol] -> ADP C10H12N5O10P2 [cytosol] + H+ [cytosol] + Phosphate [cytosol] + Phenylethyl alcohol [extracellular space]. Phenylethanol extrusiont via ABC system, encoded by PP_2667 and PP_2668 and PP_2669.
- H+ [periplasm] + P-methyltoluene [cytosol] -> H+ [cytosol] + P-methyltoluene [extracellular space]. P xylene  transport out via proton antiport  cytosolexternal, encoded by (PP_0958 and PP_0959 and PP_0960) or (PP_1384 and PP_1385 and PP_1386).
- H+ [periplasm] + P-methyltoluene [periplasm] -> H+ [cytosol] + P-methyltoluene [extracellular space]. P xylene transport out via proton antiport  periplasmexternal, encoded by (PP_0958 and PP_0959 and PP_0960) or (PP_1384 and PP_1385 and PP_1386).
- H+ [periplasm] + Toluene [cytosol] -> H+ [cytosol] + Toluene [extracellular space]. Toluene  transport out via proton antiport  cytosolexternal, encoded by (PP_0958 and PP_0959 and PP_0960) or (PP_1384 and PP_1385 and PP_1386).
- H+ [periplasm] + Toluene [cytosol] -> H+ [cytosol] + Toluene [periplasm]. Toluene  transport out via proton antiport  cytosolperiplasm, encoded by PP_3588.
- H+ [periplasm] + Toluene [periplasm] -> H+ [cytosol] + Toluene [extracellular space]. Toluene transport out via proton antiport  periplasmexternal, encoded by (PP_0958 and PP_0959 and PP_0960) or (PP_1384 and PP_1385 and PP_1386).
- H+ [periplasm] + Tetracycline [cytosol] -> H+ [cytosol] + Tetracycline [extracellular space]. Tetracycline transport via TtgABC  system, encoded by (PP_0958 and PP_0959 and PP_0960) or (PP_1384 and PP_1385 and PP_1386).
- H+ [periplasm] + Tetracycline [cytosol] -> H+ [cytosol] + Tetracycline [periplasm]. Tetracycline Efflux  MSF, encoded by PP_3588.
- Chloramphenicol [cytosol] + H+ [periplasm] -> Chloramphenicol [extracellular space] + H+ [cytosol]. Chloramphenicol extrusion, encoded by (PP_0958 and PP_0959 and PP_0960) or (PP_1384 and PP_1385 and PP_1386).
- ATP C10H12N5O13P3 [cytosol] + Chloramphenicol [cytosol] + H2O [cytosol] -> ADP C10H12N5O10P2 [cytosol] + Chloramphenicol [extracellular space] + H+ [cytosol] + Phosphate [cytosol]. Chloramphenicol extrusion via ABC system, encoded by PP_2667 and PP_2668 and PP_2669.

Genes: PP_0958, PP_0959, PP_0960, PP_1384, PP_1385, PP_1386, PP_3425, PP_3426, PP_3427, PP_2647, PP_3658, PP_0926, PP_3561, PP_2667, PP_2668, PP_2669, PP_3588

Subsystem: Transport, solvent extrusion